Purine metabolism in an organism or community that the file does not name
Subsystem of R. opacus model B (LBLQMM/RhodococcusGSM), a genome-scale metabolic model of an organism or community that the file does not name. It holds 4 reactions and 3 genes.
The model file names no subsystems; reactions are grouped by the subsystem or pathway that their identifiers have in BiGG, VMH, KEGG or MetaCyc, so a group may be only a fragment of its pathway.

- Allantoin [extracellular space] + H+ [extracellular space] <=> Allantoin [cytosol] + H+ [cytosol]. Allantoin transport in via proton symport, encoded by WP_025433272.1.
- ATP + Deoxyguanosine => ADP + DGMP + H+ in the cytosol. Deoxyguanosine kinase (EC 2.7.1.113, 2.7.1.145, 2.7.1.74), no gene assigned.
- Guanosine + H2O => Guanine + D-Ribose in the cytosol. Gnnuc (EC 3.2.2.1, 3.2.2.8), encoded by WP_025432641.1.
- ATP + IDP => ADP + ITP in the cytosol. Nucleoside diphosphate kinase  ATPIDP (EC 2.7.4.6), encoded by WP_005248085.1.